AGORA2 Lactobacillus helveticus R0052: Nucleotide sugar metabolism
Organism: Lactobacillus helveticus R0052
5 reactions and 10 genes.
Reactions are grouped by the subsystem they have in other AGORA2 strains.

1. CDP-3,6-dideoxy-D-glucose 2-epimerase
   CDP-3,6-dideoxy-D-glucose <-> CDP-3,6-dideoxy-D-mannose  (cytoplasm)
   Genes: R0052_RS07805 or wecB [WP_014919181.1]

2. Glucose-1-Phosphate Thymidylyltransferase, EC 2.7.7.24
   dTTP + D-Glucose 1-phosphate + proton -> dTDP-glucose(2-) + Diphosphate  (cytoplasm)
   Genes: R0052_RS09035 or rfbA [WP_014919382.1]
   MetaNetX MNXR69063

3. DTDPglucose 4, 6-Dehydratase, EC 4.2.1.46
   dTDP-glucose(2-) -> dTDP-4-dehydro-6-deoxy-alpha-D-glucose(2-) + Water  (cytoplasm)
   Genes: rfbB [WP_014919383.1] or R0052_RS09040
   MetaNetX MNXR5009

4. ADP:D-ribose-5-phosphate adenylyltransferase
   ADP + proton + alpha-D-Ribose 5-phosphate <-> ADPribose + hydrogenphosphate  (cytoplasm)
   Genes: tagD [WP_014919264.1] or R0052_RS08310

5. ATP:D-ribose-5-phosphate 1-phosphotransferase
   ATP + alpha-D-Ribose 5-phosphate <-> ADP + proton + D-Ribose 1,5-bisphosphate  (cytoplasm)
   Genes: AADV52_RS04820 [WP_014919074.1] or R0052_RS07110